Organism: Homo sapiens
Category: Metabolite Pathway / Metabolic

## Summary
A triglyceride (TG, triacylglycerol, TAG, or triacylglyceride) is an ester derived from glycerol and three fatty acids. Triglycerides are the main constituents of body fat in humans and other animals, as well as vegetable fat. They are also present in the blood to enable the bidirectional transference of adipose fat and blood glucose from the liver, and are a major component of human skin oils. (Wikipedia) De novo biosynthesis of triglycerides is also known as the phosphatidic acid pathway, and it is mainly associated with the liver and adipose tissue. All membrane-localized enzymes are coloured dark green in the image. First, dihydroxyacetone phosphate (or glycerone phosphate) from glycolysis is used by the cytosolic enzyme glycerol-3-phosphate dehydrogenase [NAD(+)] to synthesize sn-glycerol 3-phosphate. Second, the mitochondrial outer membrane enzyme glycerol-3-phosphate acyltransferase esterifies an acyl-group to the sn-1 position of sn-glycerol 3-phosphate to form 1-acyl-sn-glycerol 3-phosphate (lysophosphatidic acid or LPA). The next three steps are localized to the endoplasmic reticulum membrane. The enzyme 1-acyl-sn-glycerol-3-phosphate acyltransferase converts LPA into phosphatidic acid (1,2-diacyl-sn-glycerol 3-phosphate) by esterifying an acyl-group to the sn-2 position of the glycerol backbone. Next, magnesium-dependent phosphatidate phosphatase catalyzes the conversion of phosphatidic acid into diacylglycerol. Last, the enzyme diacylglycerol O-acyltransferase synthesizes triacylglycerol from diacylglycerol and a fatty acyl-CoA.

## Reactions and transport
1. NADH + Dihydroxyacetone phosphate + Hydrogen Ion => NAD + Glycerol 3-phosphate; enzyme: Glycerol-3-phosphate dehydrogenase [NAD(+)], cytoplasmic (GPD1)
2. Isoheneicosanoyl-CoA + Glycerol 3-phosphate => Coenzyme A + LPA(i-21:0/0:0); enzyme: Glycerol-3-phosphate acyltransferase 1, mitochondrial (GPAM)
3. Anteisoheneicosanoyl-CoA + LPA(i-21:0/0:0) => Coenzyme A + PA(i-21:0/a-21:0); enzyme: 1-acyl-sn-glycerol-3-phosphate acyltransferase alpha (AGPAT1)
4. Water + PA(i-21:0/a-21:0) => DG(i-21:0/a-21:0/0:0) + Phosphate; enzyme: Phosphatidate phosphatase LPIN1 (LPIN1)
5. DG(i-21:0/a-21:0/0:0) + Isononadecanoyl-CoA => Coenzyme A + TG(i-21:0/a-21:0/i-19:0); enzyme: Diacylglycerol O-acyltransferase 1 (DGAT1)

## Linked pathways
Glycolysis via Dihydroxyacetone phosphate

## Proteins
Glycerol-3-phosphate acyltransferase 1, mitochondrial (GPAM, Q9HCL2); Glycerol-3-phosphate dehydrogenase [NAD(+)], cytoplasmic (GPD1, P21695); 1-acyl-sn-glycerol-3-phosphate acyltransferase alpha (AGPAT1, Q99943); Diacylglycerol O-acyltransferase 1 (DGAT1, O75907); Phosphatidate phosphatase LPIN1 (LPIN1, Q14693)

## Metabolites
Anteisoheneicosanoyl-CoA; Coenzyme A; DG(i-21:0/a-21:0/0:0); Dihydroxyacetone phosphate; Glycerol 3-phosphate; Hydrogen Ion; Isoheneicosanoyl-CoA; Isononadecanoyl-CoA; LPA(i-21:0/0:0); NAD; NADH; PA(i-21:0/a-21:0); Phosphate; TG(i-21:0/a-21:0/i-19:0); Water

## References
PMID 18238778, PMID 21873652, PMID 16214399, PMID 8944226, PMID 24549054, PMID 7772607, PMID 14702039, PMID 17974005

Pathway: De Novo Triacylglycerol Biosynthesis TG(i-21:0/a-21:0/i-19:0) (SMP0041197, PW042101)